One subsystem of model_acaldus2 (ruirnunes/MicrobialCommunity), a genome-scale metabolic model of an organism or community that the file does not name: 15 reactions and 17 genes.

- alpha-D-Glucose 6-phosphate ⇌ beta-D-Glucose 6-phosphate in the cytoplasmic. alpha-D-Glucose 6-phosphate <=> beta-D-Glucose 6-phosphate (EC 5.3.1.9, 5.1.3.15), encoded by Atc_0449.
- NADP+ + beta-D-Glucose 6-phosphate → D-Glucono-1,5-lactone 6-phosphate + NADPH + H+ in the cytoplasmic. beta-D-Glucose 6-phosphate + NADP+ => D-Glucono-1,5-lactone 6-phosphate + NADPH + H+ (EC 1.1.1.49, 1.1.1.363), encoded by Atc_0952.
- D-Glucono-1,5-lactone 6-phosphate + H2O → 6-Phospho-D-gluconate in the cytoplasmic. D-Glucono-1,5-lactone 6-phosphate + H2O => 6-Phospho-D-gluconate (EC 3.1.1.31), encoded by Atc_0250.
- NADP+ + 6-Phospho-D-gluconate → D-Ribulose 5-phosphate + NADPH + CO2 + H+ in the cytoplasmic. 6-Phospho-D-gluconate + NADP+ => D-Ribulose 5-phosphate + CO2 + NADPH + H+ (EC 1.1.1.44, 1.1.1.351), encoded by Atc_0953.
- D-Ribose 5-phosphate ⇌ D-Ribulose 5-phosphate in the cytoplasmic. D-Ribose 5-phosphate <=> D-Ribulose 5-phosphate (EC 5.3.1.6), encoded by Atc_0645.
- D-Xylulose 5-phosphate ⇌ D-Ribulose 5-phosphate in the cytoplasmic. D-Xylulose 5-phosphate <=> D-Ribulose 5-phosphate (EC 5.1.3.1), encoded by Atc_0077.
- alpha-D-Glucose 6-phosphate ⇌ beta-D-Fructose 6-phosphate in the cytoplasmic. alpha-D-Glucose 6-phosphate <=> beta-D-Fructose 6-phosphate (EC 5.3.1.9), encoded by Atc_0449.
- D-Glyceraldehyde 3-phosphate + beta-D-Fructose 6-phosphate ⇌ D-Erythrose 4-phosphate + D-Xylulose 5-phosphate in the cytoplasmic. beta-D-Fructose 6-phosphate + D-Glyceraldehyde 3-phosphate <=> D-Erythrose 4-phosphate + D-Xylulose 5-phosphate (EC 2.2.1.1), encoded by Atc_0071.
- D-Glyceraldehyde 3-phosphate + Sedoheptulose 7-phosphate ⇌ D-Ribose 5-phosphate + D-Xylulose 5-phosphate in the cytoplasmic. Sedoheptulose 7-phosphate + D-Glyceraldehyde 3-phosphate <=> D-Ribose 5-phosphate + D-Xylulose 5-phosphate (EC 2.2.1.1), encoded by Atc_0071.
- alpha-D-Ribose 1-phosphate ⇌ D-Ribose 5-phosphate in the cytoplasmic. alpha-D-Ribose 1-phosphate <=> D-Ribose 5-phosphate (EC 5.4.2.7, 5.4.2.2), encoded by Atc_0564.
- D-Ribose 5-phosphate + ATP ⇌ AMP + 5-Phospho-alpha-D-ribose 1-diphosphate in the cytoplasmic. ATP + D-Ribose 5-phosphate <=> AMP + 5-Phospho-alpha-D-ribose 1-diphosphate (EC 2.7.6.1), encoded by Atc_0459.
- D-Glyceraldehyde 3-phosphate + Sedoheptulose 7-phosphate ⇌ D-Erythrose 4-phosphate + beta-D-Fructose 6-phosphate in the cytoplasmic. Sedoheptulose 7-phosphate + D-Glyceraldehyde 3-phosphate <=> D-Erythrose 4-phosphate + beta-D-Fructose 6-phosphate (EC 2.5.1.54), encoded by Atc_0410 or Atc_1390.
- ATP + beta-D-Fructose 6-phosphate → ADP + beta-D-Fructose 1,6-bisphosphate in the cytoplasmic. ATP + beta-D-Fructose 6-phosphate => ADP + beta-D-Fructose 1,6-bisphosphate (EC 2.7.1.11), encoded by Atc_1533.
- beta-D-Fructose 1,6-bisphosphate ⇌ D-Glyceraldehyde 3-phosphate + Glycerone phosphate in the cytoplasmic. beta-D-Fructose 1,6-bisphosphate <=> Glycerone phosphate + D-Glyceraldehyde 3-phosphate (EC 4.1.2.13), encoded by Atc_1531 or Atc_0075.
- H2O + beta-D-Fructose 1,6-bisphosphate → Orthophosphate + beta-D-Fructose 6-phosphate in the cytoplasmic. beta-D-Fructose 1,6-bisphosphate + H2O => beta-D-Fructose 6-phosphate + Orthophosphate (EC 3.1.3.11), encoded by Atc_2865 or Atc_0823 or Atc_0070.

Subsystem: Pentose phosphate pathway